Vitamin B6 metabolism in Escherichia coli O157 H str 493 89
Subsystem of AGORA2 Escherichia coli O157 H str 493 89, a genome-scale metabolic model of Escherichia coli O157 H str 493 89, version 2.01. It holds 14 reactions and 15 genes.

reaction | equation | compartment | EC | gene rule | PMID
Erythrose 4-phosphate dehydrogenase | D-Erythrose 4-phosphate + H2O + NAD+ <=> 4-Phospho-D-erythronate + 2 H+ + NADH | cytosol | 1.2.1.72 | (KEQ_RS0115770 or KEQ_RS0121740) or KEQ_RS0107580 | -
Erythronate 4-phosphate (4per) dehydrogenase | 4-Phospho-D-erythronate + NAD+ <=> H+ + NADH + 2-Oxo-3-hydroxy-4-phosphobutanoate | cytosol | 1.1.1.290 | 926027.3.1008_3.peg | -
O-Phospho-4-hydroxy-L-threonine:2-oxoglutarate aminotransferase | L-glutamate + 2-Oxo-3-hydroxy-4-phosphobutanoate <=> 2-Oxoglutarate + O-Phospho-4-hydroxy-L-threonine | cytosol | 2.6.1.52 | 926027.3.4146.peg | -
4-Hydroxy-L-threonine synthase | H2O + O-Phospho-4-hydroxy-L-threonine => 4-Hydroxy-L-threonine + phosphate | cytosol | 4.2.3.1 | KEQ_RS0105545 | -
NAD-dependent threonine 4-phosphate dehydrogenase | NAD+ + O-Phospho-4-hydroxy-L-threonine <=> 2-Amino-3-oxo-4-phosphonooxybutyrate + H+ + NADH | cytosol | 1.1.1.262 | 926027.3.52_6.peg | -
4-hydroxythreonine-4-phosphate dehydrogenase | 2-Amino-3-oxo-4-phosphonooxybutyrate + H+ => 3-Amino-2-oxopropyl phosphate + CO2 | cytosol | 1.1.1.262 | - | -
pyridoxine 5-phosphate synthase | 3-Amino-2-oxopropyl phosphate + 1-deoxy-D-xylulose 5-phosphate => 2 H2O + H+ + Pyridoxine 5-phosphate + phosphate | cytosol | 2.6.99.2 | 926027.3.1244.peg | -
Pyridoxine 5-Phosphate Oxidase | O2 + Pyridoxine 5-phosphate => Hydrogen peroxide + Pyridoxal 5-phosphate | cytosol | 1.4.3.5 | 926027.3.213.peg | -
Pyridoxal 5-Phosphate Phosphatase | H2O + Pyridoxal 5-phosphate => phosphate + Pyridoxal | cytosol | 3.1.3.74 | 926027.3.3935_16.peg | -
Pyridoxal Kinase | ATP + Pyridoxal => ADP + H+ + Pyridoxal 5-phosphate | cytosol | 2.7.1.35 | 926027.3.1097_11.peg or 926027.3.211_11.peg | -
pyridoxine 5-phosphate oxidase (anaerboic | NAD+ + Pyridoxine 5-phosphate => H+ + NADH + Pyridoxal 5-phosphate | cytosol | 1.4.3.5 | - | -
Pyridoxamine Kinase | ATP + Pyridoxamine => ADP + H+ + Pyridoxamine 5-phosphate | cytosol | 2.7.1.35 | KEQ_RS0116500 or KEQ_RS0113950 | -
Pyridoxamine 5-Phosphate Oxidase | H2O + O2 + Pyridoxamine 5-phosphate => Hydrogen peroxide + Ammonium + Pyridoxal 5-phosphate | cytosol | 1.4.3.5 | KEQ_RS0116490 | -
Pyridoxine Kinase | ATP + Pyridoxine => ADP + H+ + Pyridoxine 5-phosphate | cytosol | 2.7.1.35 | KEQ_RS0116500 or KEQ_RS0113950 | -

Genes: KEQ_RS0105545, KEQ_RS0115770, KEQ_RS0121740, KEQ_RS0107580, 926027.3.4146.peg, 926027.3.213.peg, 926027.3.1244.peg, 926027.3.1008_3.peg, 926027.3.52_6.peg, KEQ_RS0116490, KEQ_RS0116500, KEQ_RS0113950, 926027.3.1097_11.peg, 926027.3.211_11.peg, 926027.3.3935_16.peg